One subsystem of Lactobacillus kunkeei strain MP2 (Tjmoutinho/Lactobacillus), a genome-scale metabolic model of Apilactobacillus kunkeei: 4 reactions and 2 genes.
The model file names no subsystems; reactions are grouped by the subsystem or pathway that their identifiers have in BiGG, VMH, KEGG or MetaCyc, so a group may be only a fragment of its pathway.

reaction | equation | compartment | EC | gene rule | PMID
rxn04779 | H2O + H+ + Cyromazine <=> NH3 + N-Cyclopropylammeline | cytosol | 3.5.4.- | 148814_._16_._peg_._1097 | -
rxn04780 | H2O + H+ + N-Cyclopropylammeline <=> NH3 + N-Cyclopropylammelide | cytosol | 3.5.4.- | 148814_._16_._peg_._1097 | -
rxn04781 | H2O + H+ + N-Cyclopropylammelide <=> Cyanuric acid + Cyclopropylamine | cytosol | 3.5.4.- | 148814_._16_._peg_._1097 | -
biuret amidohydrolase | H2O + Biuret <=> NH3 + Allophanate | cytosol | 3.5.1.84 | 148814_._16_._peg_._1086 | -

Subsystem: Atrazine degradation